# De Novo Triacylglycerol Biosynthesis TG(18:1(9Z)/18:1(9Z)/20:0) (SMP0090403, PW091423)

Organism: Rattus norvegicus
Category: Metabolic

## Summary
A triglyceride (TG, triacylglycerol, TAG, or triacylglyceride) is an ester derived from glycerol and three fatty acids. Triglycerides are the main constituents of body fat in humans and other animals, as well as vegetable fat. They are also present in the blood to enable the bidirectional transference of adipose fat and blood glucose from the liver, and are a major component of human skin oils (Wikipedia). De novo biosynthesis of triglycerides is also known as the phosphatidic acid pathway, and it is mainly associated with the liver and adipose tissue. All membrane-localized enzymes are coloured dark green in the image. First, dihydroxyacetone phosphate (or glycerone phosphate) from glycolysis is used by the cytosolic enzyme glycerol-3-phosphate dehydrogenase [NAD(+)] to synthesize sn-glycerol 3-phosphate. Second, the mitochondrial outer membrane enzyme glycerol-3-phosphate acyltransferase esterifies an acyl-group to the sn-1 position of sn-glycerol 3-phosphate to form 1-acyl-sn-glycerol 3-phosphate (lysophosphatidic acid or LPA). The next three steps are localized to the endoplasmic reticulum membrane. The enzyme 1-acyl-sn-glycerol-3-phosphate acyltransferase converts LPA into phosphatidic acid (1,2-diacyl-sn-glycerol 3-phosphate) by esterifying an acyl-group to the sn-2 position of the glycerol backbone. Next, magnesium-dependent phosphatidate phosphatase catalyzes the conversion of phosphatidic acid into diacylglycerol. Last, the enzyme diacylglycerol O-acyltransferase synthesizes triacylglycerol from diacylglycerol and a fatty acyl-CoA.

## Proteins
Glycerol-3-phosphate dehydrogenase [NAD(+)] (Gpd1l, D3ZAP9); Glycerol-3-phosphate acyltransferase 2, mitochondrial (Gpat2, D3ZI76); 1-acylglycerol-3-phosphate O-acyltransferase 1; Lipin 2; Diacylglycerol O-acyltransferase 1 (Dgat1, Q9ERM3)

## Metabolites
Coenzyme A; DG(18:1(9Z)/18:1(9Z)/0:0); Dihydroxyacetone phosphate; Eicosanoyl-CoA; Glycerol 3-phosphate; Hydrogen Ion; LPA(18:1(9Z)/0:0); NAD; NADH; Oleoyl-CoA; PA(18:1(9Z)/18:1(9Z)); Phosphate; TG(18:1(9Z)/18:1(9Z)/20:0)[iso3]; Water

## Steps
1. NADH + Dihydroxyacetone phosphate + Hydrogen Ion => NAD + Glycerol 3-phosphate; catalyst: Glycerol-3-phosphate dehydrogenase [NAD(+)], cytoplasmic (Gpd1l)
2. Oleoyl-CoA + Glycerol 3-phosphate => Coenzyme A + LPA(18:1(9Z)/0:0); catalyst: Glycerol-3-phosphate acyltransferase 2, mitochondrial (Gpat2)
3. Transport: LPA(18:1(9Z)/0:0) [Mitochondrial Outer Membrane] => LPA(18:1(9Z)/0:0) [Endoplasmic Reticulum Membrane]
4. LPA(18:1(9Z)/0:0) + Oleoyl-CoA => Coenzyme A + PA(18:1(9Z)/18:1(9Z)); catalyst: 1-acylglycerol-3-phosphate O-acyltransferase 1
5. Water + PA(18:1(9Z)/18:1(9Z)) => DG(18:1(9Z)/18:1(9Z)/0:0) + Phosphate; catalyst: Lipin 2
6. Eicosanoyl-CoA + DG(18:1(9Z)/18:1(9Z)/0:0) => Coenzyme A + TG(18:1(9Z)/18:1(9Z)/20:0)[iso3]; catalyst: Diacylglycerol O-acyltransferase (Dgat1)

## Linked pathways
Glycolysis via Dihydroxyacetone phosphate